Reactions with no subsystem in Escherichia coli 3431
Subsystem of AGORA2 Escherichia coli 3431, a genome-scale metabolic model of Escherichia coli 3431, version 2.01. It holds 38 reactions and 17 genes.

1. ATP synthase (four protons for one ATP), periplasmatic
   ADP [cytosol] + 4 H+ [periplasm] + phosphate [cytosol] -> ATP [cytosol] + H2O [cytosol] + 3 H+ [cytosol]

2. cytochrome oxidase bd (ubiquinol-8: 2 protons), periplasmatic
   2 H+ [cytosol] + 0.5 O2 [cytosol] + Ubiquinol-8 [cytosol] -> H2O [cytosol] + 2 H+ [periplasm] + Ubiquinone-8 [cytosol]

3. formate dehydrogenase (quinone-8: 2 protons), periplasmatic
   Formate [cytosol] + 3 H+ [cytosol] + Ubiquinone-8 [cytosol] -> CO2 [cytosol] + 2 H+ [periplasm] + Ubiquinol-8 [cytosol]

4. FMNH2-dependent monooxygenase, EC 1.14.14.5
   Reduced FMN + Isethionic acid + O2 -> FMN + glycolaldehyde + H2O + H+ + Sulfite  (cytosol)
   Genes: EC3431_RS19930 or WP_000056006.1

5. FMNH2-dependent monooxygenase (methanesulfonate), EC 1.14.14.34, 1.14.14.5, 1.14.14.
   Reduced FMN + methanesulfonate + O2 -> formaldehyde + FMN + H2O + H+ + Sulfite  (cytosol)
   Genes: WP_000056006.1 or EC3431_RS19930

6. FMNH2-dependent monooxygenase (ethanesulfonate)
   ethanesulfonate + Reduced FMN + O2 -> Acetaldehyde + FMN + H2O + H+ + Sulfite  (cytosol)
   Genes: WP_000056006.1 or EC3431_RS19930

7. FMNH2-dependent monooxygenase (butanesulfonate), EC 1.14.14.5
   butanesulfonate + Reduced FMN + O2 -> Butanal + FMN + H2O + H+ + Sulfite  (cytosol)
   Genes: EC3431_RS19930 or WP_000056006.1

8. FMN-dependent monooxygenase (hexanesulfonate)
   Reduced FMN + hexanesulfonate + O2 -> FMN + H2O + H+ + hexanal + Sulfite  (cytosol)
   Genes: EC3431_RS19930 or WP_000056006.1

9. FMNH2-dependent monooxygenase (sulfoacetate)
   Reduced FMN + O2 + sulfoacetate -> FMN + glyoxylate + H2O + H+ + Sulfite  (cytosol)
   Genes: EC3431_RS19930 or WP_000056006.1

10. Fe2 NAD oxidoreductase
   2 Fe2+ + H+ + NAD+ <-> 2 Fe3+ + NADH  (cytosol)
   Genes: EC3431_RS22605

11. bio1
   0.0079397 10-Formyltetrahydrofolate + 0.0079397 2-Demethylmenaquinone 8 + 0.0079397 5-Methyltetrahydrofolate + 0.0079397 acyl carrier protein + 0.0018061 Peptidoglycan polymer (n subunits) + 0.0079397 Adenosylcobalamin + 0.26756 L-alanine + 0.0079397 S-Adenosyl-L-methionine + 0.1934 L-arginine + 0.14833 L-asparagine + 0.14833 L-aspartate + 41.2914 ATP + 0.0079397 calcium(2+) + 0.0079397 Chloride + 0.0085871 cardiolipin (tetraoctadecanoyl, n-C18:0) + 0.0085871 cardiolipin (14-methyl-hexadecanoyl, anteiso-C17) + 0.0085871 cardiolipin (15-methyl-hexadecanoyl, iso-C17) + 0.0079397 CoA + 0.0079397 Co2+ + 0.025039 core oligosaccharide lipid A + 0.026124 CTP + 0.0079397 Cu2+ + 0.056954 L-cysteine + 0.013195 dATP + 0.013678 dCTP + 0.013678 dGTP + DNA replication + 0.013195 dTTP + 0.0079397 FAD + 0.0079397 Fe2+ + 0.0079397 Fe3+ + 0.261 L-glutamine + 0.261 L-glutamate + 0.40933 Glycine + 0.0079397 Reduced glutathione + 0.042403 GTP + 41.257 H+ + 0.081948 L-histidine + 0.27043 L-isoleucine + 0.0079397 potassium + 0.02504 KDO(2)-lipid IV(A) with laurate + 0.34746 L-leucine + 0.3237 L-lysine + 0.1135 L-methionine + 0.0079397 magnesium + 0.0079397 Mn2+ + 0.0079397 Menaquinone 8 + 0.0079397 NAD+ + 0.0079397 NADP+ + 0.0085871 phosphatidylethanolamine (dioctadecanoyl, n-C18:0) + 0.0085871 Phosphatidylethanolamine (14-methyl-hexadecanoyl, anteiso-C17) + 0.0085871 Phosphatidylethanolamine (15-methyl-hexadecanoyl, iso-C17) + 0.0085871 Phosphatidylglycerol (dioctadecanoyl, n-C18:0) + 0.0085871 Phosphatidylglycerol (14-methyl-hexadecanoyl, anteiso-C17) + 0.0085871 Phosphatidylglycerol (15-methyl-hexadecanoyl, iso-C17) + 0.17619 L-phenylalanine + 0.0079397 Protoheme + 0.16103 L-proline + Protein biosynthesis + 0.0079397 Putrescine + 0.0079397 Pyridoxal 5-phosphate + 0.0079397 Ubiquinone-8 + 0.0079397 Riboflavin + RNA transcription + 0.21675 L-serine + 0.0079397 Siroheme + 0.0079397 sulfate + 0.0079397 Spermidine + 0.0079397 5,6,7,8-Tetrahydrofolate + 0.0079397 Thiamine diphosphate + 0.18684 L-threonine + 0.054496 L-tryptophan + 0.11104 L-tyrosine + 0.0018061 Undecaprenyl diphosphate + 0.028225 UTP + 0.30772 L-valine + 0.0079397 Zinc -> 0.0072242 Peptidoglycan polymer (n-1 subunits) + 41.257 ADP + 0.0079397 apoprotein + Produced biomass + 0.0079397 Cobinamide + 0.0079397 5,6-Dimethylbenzimidazole + 45.354 H2O + 41.2491 phosphate + 0.18489 Diphosphate  (cytosol)

12. flavin reductase (NAD), EC 1.5.1.36, 1.5.1.41
   H+ + NADH + Riboflavin -> NAD+ + Reduced riboflavin  (cytosol)
   Genes: EC3431_RS09605

13. frdo, EC 1.18.1.2
   Reduced ferredoxin + NADP+ -> Oxidized ferredoxin + H+ + NADPH  (cytosol)
   Genes: WP_000796332.1 or WP_001287026.1 or EC3431_RS13855

14. hydrogen:ferredoxin oxidoreductase, EC 1.12.7.2
   Reduced ferredoxin -> Oxidized ferredoxin + Hydrogen  (cytosol)

15. hydrogenase (ubiquinone-8: 2 protons), periplasmatic
   Hydrogen [cytosol] + 2 H+ [cytosol] + Ubiquinone-8 [cytosol] -> 2 H+ [periplasm] + Ubiquinol-8 [cytosol]

16. Hydrogenase (menaquinone8: 2 protons), periplasmatic
   Hydrogen [cytosol] + 2 H+ [cytosol] + Menaquinone 8 [cytosol] -> 2 H+ [periplasm] + Menaquinol 8 [cytosol]

17. Cytochrome oxidase, proton pump (Menaquinol), periplasmatic
   4 H+ [cytosol] + Menaquinol 8 [cytosol] + 0.5 O2 [cytosol] -> H2O [cytosol] + 4 H+ [periplasm] + Menaquinone 8 [cytosol]

18. NADH dehydrogenase (menaquinone-8 & 0 protons), EC 1.6.5.3
   H+ + Menaquinone 8 + NADH -> Menaquinol 8 + NAD+  (cytosol)
   Genes: EC3431_RS15840 or WP_000211045.1

19. cytochrome oxidase bd (menaquinol-8: 2 protons), periplasmatic
   2 H+ [cytosol] + Menaquinol 8 [cytosol] + 0.5 O2 [cytosol] -> H2O [cytosol] + 2 H+ [periplasm] + Menaquinone 8 [cytosol]

20. Dimethyl sulfoxide reductase (Menaquinol 8), EC 1.8.5.3
   Dimethyl sulfoxide + Menaquinol 8 -> Dimethyl sulfide + H2O + Menaquinone 8  (cytosol)
   Genes: EC3431_RS20145 and EC3431_RS20140 and EC3431_RS20135

21. Dimethyl sulfoxide reductase (Menaquinol), periplasmatic
   Dimethyl sulfoxide [periplasm] + Menaquinol 8 [cytosol] -> Dimethyl sulfide [periplasm] + H2O [periplasm] + Menaquinone 8 [cytosol]

22. Ammonia-forming cytochrome c nitrite reductase, periplasmic (Menaquinol), periplasmatic
   2 H+ [periplasm] + 3 Menaquinol 8 [cytosol] + Nitrite [periplasm] -> 2 H2O [periplasm] + 3 Menaquinone 8 [cytosol] + Ammonium [periplasm]

23. Nitrate reductase (Menaquinol-8), periplasmatic
   2 H+ [cytosol] + Menaquinol 8 [cytosol] + Nitrate [cytosol] -> H2O [cytosol] + 2 H+ [periplasm] + Menaquinone 8 [cytosol] + Nitrite [cytosol]

24. Respiratory nitrate reductase, periplasmic (Menaquinol), periplasmatic
   Menaquinol 8 [cytosol] + Nitrate [periplasm] -> H2O [periplasm] + Menaquinone 8 [cytosol] + Nitrite [periplasm]

25. Ammonia-forming cytochrome c nitrite reductase, periplasmic (Ubiquinol), periplasmatic
   2 H+ [periplasm] + Nitrite [periplasm] + 3 Ubiquinol-8 [cytosol] -> 2 H2O [periplasm] + Ammonium [periplasm] + 3 Ubiquinone-8 [cytosol]

26. Trimethylamine N-oxide reductase (menaquinol 8), EC 1.6.6.9
   H+ + Menaquinol 8 + Trimethylamine N-oxide -> H2O + Menaquinone 8 + trimethylamine  (cytosol)
   Genes: EC3431_RS20140 and EC3431_RS20135 and EC3431_RS20145

27. Trimethylamine N-oxide reductase menaquinol 8 (extracellular) irreversible, periplasmatic
   H+ [periplasm] + Menaquinol 8 [cytosol] + Trimethylamine N-oxide [periplasm] -> H2O [periplasm] + Menaquinone 8 [cytosol] + trimethylamine [periplasm]

28. Trimethylamine N-oxide reductase demethylmenaquinol 8 (extracellular), periplasmatic
   2-Demethylmenaquinol 8 [cytosol] + H+ [periplasm] + Trimethylamine N-oxide [periplasm] <-> 2-Demethylmenaquinone 8 [cytosol] + H2O [periplasm] + trimethylamine [periplasm]

29. Hydrogenase (Demethylmenaquinone-8: 2 protons), EC 1.12.99.6
   2-Demethylmenaquinone 8 + Hydrogen -> 2-Demethylmenaquinol 8  (cytosol)
   Genes: (EC3431_RS19755 or EC3431_RS01240) and (EC3431_RS01225 or EC3431_RS19760)

30. Dimethyl sulfoxide reductase (Demethylmenaquinol 8), EC 1.8.5.3
   2-Demethylmenaquinol 8 + Dimethyl sulfoxide -> 2-Demethylmenaquinone 8 + Dimethyl sulfide + H2O  (cytosol)
   Genes: EC3431_RS20145 and EC3431_RS20140 and EC3431_RS20135

31. NADH dehydrogenase (demethylmenaquinone-8 & 0 protons), EC 1.6.5.3
   2-Demethylmenaquinone 8 + H+ + NADH -> 2-Demethylmenaquinol 8 + NAD+  (cytosol)
   Genes: WP_000211045.1 or EC3431_RS15840

32. Dimethyl sulfoxide reductase (2-demethylmenaquinone), periplasmatic
   2-Demethylmenaquinol 8 [cytosol] + Dimethyl sulfoxide [periplasm] -> 2-Demethylmenaquinone 8 [cytosol] + Dimethyl sulfide [periplasm] + H2O [periplasm]

33. Trimethylamine N-oxide reductase (demethylmenaquinol 8), EC 1.6.6.9
   2-Demethylmenaquinol 8 + H+ + Trimethylamine N-oxide -> 2-Demethylmenaquinone 8 + H2O + trimethylamine  (cytosol)
   Genes: EC3431_RS20145 and EC3431_RS20140 and EC3431_RS20135

34. NADH dehydrogenase (ubiquinone-8 ), EC 1.6.5.3
   H+ + NADH + Ubiquinone-8 -> NAD+ + Ubiquinol-8  (cytosol)
   Genes: EC3431_RS15840 or WP_000211045.1

35. NADH dehydrogenase (ubiquinone-8 & 3.5 protons), periplasmatic
   4.5 H+ [cytosol] + NADH [cytosol] + Ubiquinone-8 [cytosol] -> 3.5 H+ [periplasm] + NAD+ [cytosol] + Ubiquinol-8 [cytosol]

36. Nitrate reductase (Ubiquinol-8), periplasmatic
   2 H+ [cytosol] + Nitrate [cytosol] + Ubiquinol-8 [cytosol] -> H2O [cytosol] + 2 H+ [periplasm] + Nitrite [cytosol] + Ubiquinone-8 [cytosol]

37. Respiratory nitrate reductase, periplasmic (Ubiquinol), periplasmatic
   Nitrate [periplasm] + Ubiquinol-8 [cytosol] -> H2O [periplasm] + Nitrite [periplasm] + Ubiquinone-8 [cytosol]

38. sn-glycerol 3-phosphate:quinone oxidoreductase
   Glycerol 3-phosphate + Chinone <-> Dihydroxyacetone phosphate + Hydroquinone  (cytosol)
   Genes: WP_001076200.1

Genes: EC3431_RS20145, EC3431_RS20140, EC3431_RS20135, EC3431_RS19930, WP_000056006.1, EC3431_RS22605, EC3431_RS09605, WP_000796332.1, WP_001287026.1, EC3431_RS13855, EC3431_RS19755, EC3431_RS01240, EC3431_RS01225, EC3431_RS19760, EC3431_RS15840, WP_000211045.1, WP_001076200.1